A KEGG organism pathway
Organism: Staphylococcus aureus subsp. aureus NCTC8325 (Prokaryotes > Bacteria > Bacilli > Staphylococcus)
Derived from the reference map by orthology, which does not show that the pathway is active here.

Genes:
  SAOUHSC_01272: DNA mismatch repair protein MutS [K03555]
  SAOUHSC_01099: recombination and DNA strand exchange inhibitor protein [K07456]
  mutL (SAOUHSC_01273): DNA mismatch repair protein [K03572]
  SAOUHSC_02123: ATP-dependent DNA helicase PcrA [K03657; EC 5.6.2.4]
  xseA (SAOUHSC_01620): exodeoxyribonuclease VII large subunit [K03601; EC 3.1.11.6]
  SAOUHSC_01619: exodeoxyribonuclease VII small subunit [K03602; EC 3.1.11.6]
  SAOUHSC_01744: hypothetical protein [K07462; EC 3.1.-.-]
  SAOUHSC_00349: bacteriophage L54a single-stranded DNA binding protein [K03111]
  SAOUHSC_02334: bacteriophage L54a single-stranded DNA binding protein [K03111]
  SAOUHSC_01811: DNA polymerase III subunit alpha superfamily protein [K02337; EC 2.7.7.7]
  polC (SAOUHSC_01241): DNA polymerase III PolC [K03763; EC 2.7.7.7]
  SAOUHSC_00002: DNA polymerase III subunit beta [K02338; EC 2.7.7.7]
  SAOUHSC_00442: DNA polymerase III subunits gamma and tau [K02343; EC 2.7.7.7]
  holA (SAOUHSC_01690): DNA polymerase III subunit delta [K02340; EC 2.7.7.7]
  SAOUHSC_00454: DNA polymerase III subunit delta' [K02341; EC 2.7.7.7]
  SAOUHSC_02110: hypothetical protein [K02342; EC 2.7.7.7]
  SAOUHSC_02122: NAD-dependent DNA ligase [K01972; EC 6.5.1.2]

The pathway described above: Mismatch repair - Staphylococcus aureus subsp. aureus NCTC8325
KEGG pathway sao03430
Class: Genetic Information Processing > Replication and repair

DNA mismatch repair (MMR) is a highly conserved biological pathway that plays a key role in maintaining genomic stability. MMR corrects DNA mismatches generated during DNA replication, thereby preventing mutations from becoming permanent in dividing cells. MMR also suppresses homologous recombination and was recently shown to play a role in DNA damage signaling. Defects in MMR are associated with genome-wide instability, predisposition to certain types of cancer including HNPCC, resistance to certain chemotherapeutic agents, and abnormalities in meiosis and sterility in mammalian systems. The Escherichia coli MMR pathway has been extensively studied and is well characterized. In E. coli, the mismatch-activated MutS-MutL-ATP complex licenses MutH to incise the nearest unmethylated GATC sequence. UvrD and an exonuclease generate a gap. This gap is filled by pol III and DNA ligase. The GATC sites are then methylated by Dam. Several human MMR proteins have been identified based on their homology to E. coli MMR proteins. These include human homologs of MutS and MutL. Although E. coli MutS and MutL proteins are homodimers, human MutS and MutL homologs are heterodimers. The role of hemimethylated dGATC sites as a signal for strand discrimination is not conserved from E. coli to human. Human MMR is presumed to be nick-directed in vivo, and is thought to discriminate daughter and template strands using a strand-specific nick.
